blankName (saracardoso/Metabolic_Models): Riboflavin metabolism
Organism: Homo sapiens
6 reactions and 13 genes.

- FAD + H2O -> AMP + FMN + 2 H+ in the cytosol. MAR06509 (EC 3.6.1.9, 3.6.1.18), encoded by ENPP3 or ENPP1. PMID 11579996, 11946484, 1315502, 5636362, 8881717, 9211338. Closed in the default model.
- FMN + H2O -> Pi + riboflavin in the cytosol. MAR06507 (EC 3.1.3.2), encoded by ACP3 or ACP5 or ACP4 or ACP1 or PXYLP1 or ACP6 or ACP7. PMID 12623014, 14630025.
- ATP + riboflavin -> ADP + FMN + H+ in the cytosol. MAR06506 (EC 2.7.1.26), encoded by RFK. PMID 12623014, 14630025.
- ATP + FMN + H+ -> FAD + PPi in the cytosol. MAR06508 (EC 2.7.7.2), encoded by FLAD1 or LENEP. PMID 16643857, 2157358, 6298797. Closed in the default model.
- FAD + H+ + NADH -> FADH2 + NAD+ in the cytosol. MAR06510 (EC 1.5.1.38), no gene assigned. PMID 10620517. Closed in the default model.
- FAD + H+ + NADPH -> FADH2 + NADP+ in the cytosol. MAR06511 (EC 1.5.1.30), encoded by BLVRB. PMID 10620517.